Reactions with no subsystem in Yarrowia lipolytica CLIB122 (part 2 of 3)
Subsystem of blankName (JBiaggi/GECKO), a genome-scale metabolic model of Yarrowia lipolytica CLIB122. It holds 1000 reactions and 894 genes.

reaction | equation | compartment | EC | gene rule | PMID
usage_prot_Q6C4F1 | prot_pool → prot_Q6C4F1 | cytoplasm | - | YALI0E27291g | -
usage_prot_Q6C4F3 | prot_pool → prot_Q6C4F3 | cytoplasm | - | YALI0E27247g | -
usage_prot_Q6C4F5 | prot_pool → prot_Q6C4F5 | cytoplasm | - | YALI0E27203g | -
usage_prot_Q6C4F7 | prot_pool → prot_Q6C4F7 | cytoplasm | - | YALI0E27159g | -
usage_prot_Q6C4G4 | prot_pool → prot_Q6C4G4 | cytoplasm | - | YALI0E27005g | -
usage_prot_Q6C4H2 | prot_pool → prot_Q6C4H2 | cytoplasm | - | YALI0E26829g | -
usage_prot_Q6C4H7 | prot_pool → prot_Q6C4H7 | cytoplasm | - | YALI0E26719g | -
usage_prot_Q6C4K5 | prot_pool → prot_Q6C4K5 | cytoplasm | - | YALI0E26004g | -
usage_prot_Q6C4K6 | prot_pool → prot_Q6C4K6 | cytoplasm | - | YALI0E25982g | -
usage_prot_Q6C4L7 | prot_pool → prot_Q6C4L7 | cytoplasm | - | YALI0E25740g | -
usage_prot_Q6C4M1 | prot_pool → prot_Q6C4M1 | cytoplasm | - | YALI0E25652g | -
nicotinamide-nucleotide adenylyltransferase | ATP [nucleus] + H+_p+1 [nucleus] + NMN [nucleus] + 0.274608 prot_Q6C4M1 [cytoplasm] → diphosphate [nucleus] + NAD [nucleus] | several | - | YALI0E25652g | -
usage_prot_Q6C4N1 | prot_pool → prot_Q6C4N1 | cytoplasm | - | YALI0E25091g | -
usage_prot_Q6C4N2 | prot_pool → prot_Q6C4N2 | cytoplasm | - | YALI0E25069g | -
usage_prot_Q6C4Q2 | prot_pool → prot_Q6C4Q2 | cytoplasm | - | YALI0E24607g | -
usage_prot_Q6C4Q7 | prot_pool → prot_Q6C4Q7 | cytoplasm | - | YALI0E24497g | -
usage_prot_Q6C4S2 | prot_pool → prot_Q6C4S2 | cytoplasm | - | YALI0E24167g | -
usage_prot_Q6C4S7 | prot_pool → prot_Q6C4S7 | cytoplasm | - | YALI0E24057g | -
usage_prot_Q6C4S9 | prot_pool → prot_Q6C4S9 | cytoplasm | - | YALI0E24013g | -
usage_prot_Q6C4T0 | prot_pool → prot_Q6C4T0 | cytoplasm | - | YALI0E23991g | -
usage_prot_Q6C4T4 | prot_pool → prot_Q6C4T4 | cytoplasm | - | YALI0E23859g | -
usage_prot_Q6C4U8 | prot_pool → prot_Q6C4U8 | cytoplasm | - | YALI0E23540g | -
usage_prot_Q6C4W0 | prot_pool → prot_Q6C4W0 | cytoplasm | - | YALI0E23287g | -
usage_prot_Q6C4X4 | prot_pool → prot_Q6C4X4 | cytoplasm | - | YALI0E22979g | -
usage_prot_Q6C4Y7 | prot_pool → prot_Q6C4Y7 | cytoplasm | - | YALI0E22649g | -
usage_prot_Q6C4Z3 | prot_pool → prot_Q6C4Z3 | cytoplasm | - | YALI0E22462g | -
usage_prot_Q6C504 | prot_pool → prot_Q6C504 | cytoplasm | - | YALI0E22198g | -
usage_prot_Q6C513 | prot_pool → prot_Q6C513 | cytoplasm | - | YALI0E21934g | -
usage_prot_Q6C536 | prot_pool → prot_Q6C536 | cytoplasm | - | YALI0E21351g | -
usage_prot_Q6C539 | prot_pool → prot_Q6C539 | cytoplasm | - | YALI0E21241g | -
usage_prot_Q6C541 | prot_pool → prot_Q6C541 | cytoplasm | - | YALI0E21197g | -
usage_prot_Q6C549 | prot_pool → prot_Q6C549 | cytoplasm | - | YALI0E21021g | -
usage_prot_Q6C551 | prot_pool → prot_Q6C551 | cytoplasm | - | YALI0E20977g | -
usage_prot_Q6C563 | prot_pool → prot_Q6C563 | cytoplasm | - | YALI0E20713g | -
usage_prot_Q6C564 | prot_pool → prot_Q6C564 | cytoplasm | - | YALI0E20691g | -
usage_prot_Q6C574 | prot_pool → prot_Q6C574 | cytoplasm | - | YALI0E20471g | -
usage_prot_Q6C576 | prot_pool → prot_Q6C576 | cytoplasm | - | YALI0E20427g | -
usage_prot_Q6C579 | prot_pool → prot_Q6C579 | cytoplasm | - | YALI0E20361g | -
usage_prot_Q6C581 | prot_pool → prot_Q6C581 | cytoplasm | - | YALI0E20273g | -
usage_prot_Q6C584 | prot_pool → prot_Q6C584 | cytoplasm | - | YALI0E20207g | -
usage_prot_Q6C586 | prot_pool → prot_Q6C586 | cytoplasm | - | YALI0E20163g | -
usage_prot_Q6C597 | prot_pool → prot_Q6C597 | cytoplasm | - | YALI0E19921g | -
usage_prot_Q6C5A3 | prot_pool → prot_Q6C5A3 | cytoplasm | - | YALI0E19723g | -
usage_prot_Q6C5D5 | prot_pool → prot_Q6C5D5 | cytoplasm | - | YALI0E18964g | -
1-acyl-sn-gylcerol-3-phosphate acyltransferase | acyl-CoA [endoplasmic reticulum membrane] + 1-acyl-sn-glycerol 3-phosphate [endoplasmic reticulum membrane] + 0.61254 prot_Q6C5D5 [cytoplasm] → CoA [endoplasmic reticulum membrane] + phosphatidate [endoplasmic reticulum membrane] | several | - | YALI0E18964g | -
1-acyl-sn-gylcerol-3-phosphate acyltransferase | acyl-CoA [lipid particle] + 1-acyl-sn-glycerol 3-phosphate [lipid particle] + 0.61254 prot_Q6C5D5 [cytoplasm] → phosphatidate [lipid particle] + CoA [lipid particle] | several | - | YALI0E18964g | -
usage_prot_Q6C5D6 | prot_pool → prot_Q6C5D6 | cytoplasm | - | YALI0E18942g | -
usage_prot_Q6C5D8 | prot_pool → prot_Q6C5D8 | cytoplasm | - | YALI0E18898g | -
usage_prot_Q6C5F0 | prot_pool → prot_Q6C5F0 | cytoplasm | - | YALI0E18634g | -
malic enzyme (NADP) | NADP(+) [mitochondrion] + (S)-malate [mitochondrion] + 0.143144 prot_Q6C5F0 [cytoplasm] → NADPH [mitochondrion] + CO2 [mitochondrion] + pyruvate [mitochondrion] | several | - | YALI0E18634g | -
usage_prot_Q6C5F2 | prot_pool → prot_Q6C5F2 | cytoplasm | - | YALI0E18590g | -
usage_prot_Q6C5G1 | prot_pool → prot_Q6C5G1 | cytoplasm | - | YALI0E18348g | -
usage_prot_Q6C5G4 | prot_pool → prot_Q6C5G4 | cytoplasm | - | YALI0E18282g | -
usage_prot_Q6C5G6 | prot_pool → prot_Q6C5G6 | cytoplasm | - | YALI0E18238g | -
usage_prot_Q6C5G9 | prot_pool → prot_Q6C5G9 | cytoplasm | - | YALI0E18139g | -
usage_prot_Q6C5H1 | prot_pool → prot_Q6C5H1 | cytoplasm | - | YALI0E18095g | -
usage_prot_Q6C5H4 | prot_pool → prot_Q6C5H4 | cytoplasm | - | YALI0E18029g | -
usage_prot_Q6C5H6 | prot_pool → prot_Q6C5H6 | cytoplasm | - | YALI0E17985g | -
usage_prot_Q6C5H7 | prot_pool → prot_Q6C5H7 | cytoplasm | - | YALI0E17963g | -
usage_prot_Q6C5H9 | prot_pool → prot_Q6C5H9 | cytoplasm | - | YALI0E17919g | -
usage_prot_Q6C5J2 | prot_pool → prot_Q6C5J2 | cytoplasm | - | YALI0E17633g | -
usage_prot_Q6C5J7 | prot_pool → prot_Q6C5J7 | cytoplasm | - | YALI0E17479g | -
usage_prot_Q6C5K1 | prot_pool → prot_Q6C5K1 | cytoplasm | - | YALI0E17391g | -
usage_prot_Q6C5K3 | prot_pool → prot_Q6C5K3 | cytoplasm | - | YALI0E17347g | -
usage_prot_Q6C5L8 | prot_pool → prot_Q6C5L8 | cytoplasm | - | YALI0E16929g | -
usage_prot_Q6C5L9 | prot_pool → prot_Q6C5L9 | cytoplasm | - | YALI0E16907g | -
usage_prot_Q6C5M4 | prot_pool → prot_Q6C5M4 | cytoplasm | - | YALI0E16797g | -
usage_prot_Q6C5M6 | prot_pool → prot_Q6C5M6 | cytoplasm | - | YALI0E16753g | -
usage_prot_Q6C5M8 | prot_pool → prot_Q6C5M8 | cytoplasm | - | YALI0E16709g | -
usage_prot_Q6C5N1 | prot_pool → prot_Q6C5N1 | cytoplasm | - | YALI0E16643g | -
usage_prot_Q6C5N9 | prot_pool → prot_Q6C5N9 | cytoplasm | - | YALI0E16478g | -
usage_prot_Q6C5P1 | prot_pool → prot_Q6C5P1 | cytoplasm | - | YALI0E16434g | -
usage_prot_Q6C5P4 | prot_pool → prot_Q6C5P4 | cytoplasm | - | YALI0E16368g | -
usage_prot_Q6C5P5 | prot_pool → prot_Q6C5P5 | cytoplasm | - | YALI0E16346g | -
usage_prot_Q6C5Q2 | prot_pool → prot_Q6C5Q2 | cytoplasm | - | YALI0E16192g | -
usage_prot_Q6C5Q6 | prot_pool → prot_Q6C5Q6 | cytoplasm | - | YALI0E16060g | -
usage_prot_Q6C5Q8 | prot_pool → prot_Q6C5Q8 | cytoplasm | - | YALI0E16016g | -
usage_prot_Q6C5R4 | prot_pool → prot_Q6C5R4 | cytoplasm | - | YALI0E15840g | -
usage_prot_Q6C5R5 | prot_pool → prot_Q6C5R5 | cytoplasm | - | YALI0E15818g | -
usage_prot_Q6C5R8 | prot_pool → prot_Q6C5R8 | cytoplasm | - | YALI0E15730g | -
usage_prot_Q6C5R9 | prot_pool → prot_Q6C5R9 | cytoplasm | - | YALI0E15708g | -
usage_prot_Q6C5S9 | prot_pool → prot_Q6C5S9 | cytoplasm | - | YALI0E15488g | -
usage_prot_Q6C5T9 | prot_pool → prot_Q6C5T9 | cytoplasm | - | YALI0E15224g | -
usage_prot_Q6C5U1 | prot_pool → prot_Q6C5U1 | cytoplasm | - | YALI0E15180g | -
usage_prot_Q6C5U6 | prot_pool → prot_Q6C5U6 | cytoplasm | - | YALI0E15081g | -
usage_prot_Q6C5V2 | prot_pool → prot_Q6C5V2 | cytoplasm | - | YALI0E14949g | -
cis-aconitate(3-) to isocitrate | H2O + cis-aconitate + 0.0488509 prot_Q6C5V2 → isocitrate | cytoplasm | - | YALI0E14949g | - Closed in the default model.
usage_prot_Q6C5V8 | prot_pool → prot_Q6C5V8 | cytoplasm | - | YALI0E14751g | -
usage_prot_Q6C5V9 | prot_pool → prot_Q6C5V9 | cytoplasm | - | YALI0E14729g | -
usage_prot_Q6C5W5 | prot_pool → prot_Q6C5W5 | cytoplasm | - | YALI0E14597g | -
usage_prot_Q6C5X0 | prot_pool → prot_Q6C5X0 | cytoplasm | - | YALI0E14443g | -
usage_prot_Q6C5X5 | prot_pool → prot_Q6C5X5 | cytoplasm | - | YALI0E14322g | -
usage_prot_Q6C5X6 | prot_pool → prot_Q6C5X6 | cytoplasm | - | YALI0E14256g | -
usage_prot_Q6C5X7 | prot_pool → prot_Q6C5X7 | cytoplasm | - | YALI0E14234g | -
usage_prot_Q6C5X9 | prot_pool → prot_Q6C5X9 | cytoplasm | - | YALI0E14190g | -
usage_prot_Q6C5Y3 | prot_pool → prot_Q6C5Y3 | cytoplasm | - | YALI0E14102g | -
usage_prot_Q6C624 | prot_pool → prot_Q6C624 | cytoplasm | - | YALI0E13123g | -
usage_prot_Q6C627 | prot_pool → prot_Q6C627 | cytoplasm | - | YALI0E13057g | -
usage_prot_Q6C635 | prot_pool → prot_Q6C635 | cytoplasm | - | YALI0E12837g | -
usage_prot_Q6C638 | prot_pool → prot_Q6C638 | cytoplasm | - | YALI0E12683g | -
usage_prot_Q6C648 | prot_pool → prot_Q6C648 | cytoplasm | - | YALI0E12463g | -
usage_prot_Q6C649 | prot_pool → prot_Q6C649 | cytoplasm | - | YALI0E12441g | -
usage_prot_Q6C664 | prot_pool → prot_Q6C664 | cytoplasm | - | YALI0E12089g | -
usage_prot_Q6C673 | prot_pool → prot_Q6C673 | cytoplasm | - | YALI0E11913g | -
usage_prot_Q6C682 | prot_pool → prot_Q6C682 | cytoplasm | - | YALI0E11671g | -
usage_prot_Q6C690 | prot_pool → prot_Q6C690 | cytoplasm | - | YALI0E11495g | -
usage_prot_Q6C695 | prot_pool → prot_Q6C695 | cytoplasm | - | YALI0E11385g | -
usage_prot_Q6C6C3 | prot_pool → prot_Q6C6C3 | cytoplasm | - | YALI0E10637g | -
usage_prot_Q6C6D0 | prot_pool → prot_Q6C6D0 | cytoplasm | - | YALI0E10483g | -
usage_prot_Q6C6D3 | prot_pool → prot_Q6C6D3 | cytoplasm | - | YALI0E10417g | -
usage_prot_Q6C6D8 | prot_pool → prot_Q6C6D8 | cytoplasm | - | YALI0E10307g | -
usage_prot_Q6C6E2 | prot_pool → prot_Q6C6E2 | cytoplasm | - | YALI0E10219g | -
usage_prot_Q6C6E6 | prot_pool → prot_Q6C6E6 | cytoplasm | - | YALI0E10144g | -
usage_prot_Q6C6F6 | prot_pool → prot_Q6C6F6 | cytoplasm | - | YALI0E09933g | -
usage_prot_Q6C6H1 | prot_pool → prot_Q6C6H1 | cytoplasm | - | YALI0E09603g | -
usage_prot_Q6C6H5 | prot_pool → prot_Q6C6H5 | cytoplasm | - | YALI0E09493g | -
usage_prot_Q6C6I2 | prot_pool → prot_Q6C6I2 | cytoplasm | - | YALI0E09306g | -
usage_prot_Q6C6J2 | prot_pool → prot_Q6C6J2 | cytoplasm | - | YALI0E09108g | -
usage_prot_Q6C6K9 | prot_pool → prot_Q6C6K9 | cytoplasm | - | YALI0E08617g | -
usage_prot_Q6C6L9 | prot_pool → prot_Q6C6L9 | cytoplasm | - | YALI0E08360g | -
usage_prot_Q6C6P0 | prot_pool → prot_Q6C6P0 | cytoplasm | - | YALI0E07766g | -
usage_prot_Q6C6P6 | prot_pool → prot_Q6C6P6 | cytoplasm | - | YALI0E07535g | -
usage_prot_Q6C6Q4 | prot_pool → prot_Q6C6Q4 | cytoplasm | - | YALI0E07271g | -
usage_prot_Q6C6Q5 | prot_pool → prot_Q6C6Q5 | cytoplasm | - | YALI0E07205g | -
usage_prot_Q6C6Q7 | prot_pool → prot_Q6C6Q7 | cytoplasm | - | YALI0E07161g | -
usage_prot_Q6C6R1 | prot_pool → prot_Q6C6R1 | cytoplasm | - | YALI0E07073g | -
usage_prot_Q6C6T0 | prot_pool → prot_Q6C6T0 | cytoplasm | - | YALI0E06567g | -
usage_prot_Q6C6T4 | prot_pool → prot_Q6C6T4 | cytoplasm | - | YALI0E06479g | -
usage_prot_Q6C6T5 | prot_pool → prot_Q6C6T5 | cytoplasm | - | YALI0E06457g | -
usage_prot_Q6C6T7 | prot_pool → prot_Q6C6T7 | cytoplasm | - | YALI0E06413g | -
usage_prot_Q6C6U3 | prot_pool → prot_Q6C6U3 | cytoplasm | - | YALI0E06193g | -
usage_prot_Q6C6U9 | prot_pool → prot_Q6C6U9 | cytoplasm | - | YALI0E06061g | -
usage_prot_Q6C6V5 | prot_pool → prot_Q6C6V5 | cytoplasm | - | YALI0E05929g | -
usage_prot_Q6C6W3 | prot_pool → prot_Q6C6W3 | cytoplasm | - | YALI0E05753g | -
usage_prot_Q6C6Z1 | prot_pool → prot_Q6C6Z1 | cytoplasm | - | YALI0E05137g | -
usage_prot_Q6C6Z5 | prot_pool → prot_Q6C6Z5 | cytoplasm | - | YALI0E05049g | -
usage_prot_Q6C6Z6 | prot_pool → prot_Q6C6Z6 | cytoplasm | - | YALI0E05027g | -
usage_prot_Q6C6Z7 | prot_pool → prot_Q6C6Z7 | cytoplasm | - | YALI0E05005g | -
usage_prot_Q6C700 | prot_pool → prot_Q6C700 | cytoplasm | - | YALI0E04939g | -
usage_prot_Q6C704 | prot_pool → prot_Q6C704 | cytoplasm | - | YALI0E04807g | -
usage_prot_Q6C706 | prot_pool → prot_Q6C706 | cytoplasm | - | YALI0E04763g | -
usage_prot_Q6C731 | prot_pool → prot_Q6C731 | cytoplasm | - | YALI0E04224g | -
usage_prot_Q6C737 | prot_pool → prot_Q6C737 | cytoplasm | - | YALI0E04048g | -
usage_prot_Q6C741 | prot_pool → prot_Q6C741 | cytoplasm | - | YALI0E03960g | -
usage_prot_Q6C773 | prot_pool → prot_Q6C773 | cytoplasm | - | YALI0E03212g | -
usage_prot_Q6C776 | prot_pool → prot_Q6C776 | cytoplasm | - | YALI0E03146g | -
usage_prot_Q6C780 | prot_pool → prot_Q6C780 | cytoplasm | - | YALI0E03058g | -
usage_prot_Q6C791 | prot_pool → prot_Q6C791 | cytoplasm | - | YALI0E02728g | -
usage_prot_Q6C793 | prot_pool → prot_Q6C793 | cytoplasm | - | YALI0E02684g | -
usage_prot_Q6C7A4 | prot_pool → prot_Q6C7A4 | cytoplasm | - | YALI0E02398g | -
usage_prot_Q6C7A8 | prot_pool → prot_Q6C7A8 | cytoplasm | - | YALI0E02310g | -
usage_prot_Q6C7A9 | prot_pool → prot_Q6C7A9 | cytoplasm | - | YALI0E02288g | -
usage_prot_Q6C7B1 | prot_pool → prot_Q6C7B1 | cytoplasm | - | YALI0E02244g | -
usage_prot_Q6C7B5 | prot_pool → prot_Q6C7B5 | cytoplasm | - | YALI0E02156g | -
usage_prot_Q6C7B8 | prot_pool → prot_Q6C7B8 | cytoplasm | - | YALI0E02090g | -
usage_prot_Q6C7C7 | prot_pool → prot_Q6C7C7 | cytoplasm | - | YALI0E01892g | -
usage_prot_Q6C7F4 | prot_pool → prot_Q6C7F4 | cytoplasm | - | YALI0E01254g | -
usage_prot_Q6C7H3 | prot_pool → prot_Q6C7H3 | cytoplasm | - | YALI0E00836g | -
usage_prot_Q6C7I2 | prot_pool → prot_Q6C7I2 | cytoplasm | - | YALI0E00638g | -
usage_prot_Q6C7I7 | prot_pool → prot_Q6C7I7 | cytoplasm | - | YALI0E00528g | -
usage_prot_Q6C7J1 | prot_pool → prot_Q6C7J1 | cytoplasm | - | YALI0E00418g | -
usage_prot_Q6C7J6 | prot_pool → prot_Q6C7J6 | cytoplasm | - | YALI0E00264g | -
usage_prot_Q6C7J7 | prot_pool → prot_Q6C7J7 | cytoplasm | - | YALI0E00242g | -
usage_prot_Q6C7L2 | prot_pool → prot_Q6C7L2 | cytoplasm | - | YALI0D27170g | -
usage_prot_Q6C7L4 | prot_pool → prot_Q6C7L4 | cytoplasm | - | YALI0D27126g | -
usage_prot_Q6C7L9 | prot_pool → prot_Q6C7L9 | cytoplasm | - | YALI0D27016g | -
usage_prot_Q6C7P9 | prot_pool → prot_Q6C7P9 | cytoplasm | - | YALI0D26367g | -
usage_prot_Q6C7R0 | prot_pool → prot_Q6C7R0 | cytoplasm | - | YALI0D26147g | -
usage_prot_Q6C7R6 | prot_pool → prot_Q6C7R6 | cytoplasm | - | YALI0D25938g | -
usage_prot_Q6C7S1 | prot_pool → prot_Q6C7S1 | cytoplasm | - | YALI0D25828g | -
usage_prot_Q6C7T0 | prot_pool → prot_Q6C7T0 | cytoplasm | - | YALI0D25630g | -
usage_prot_Q6C7T3 | prot_pool → prot_Q6C7T3 | cytoplasm | - | YALI0D25564g | -
usage_prot_Q6C7T7 | prot_pool → prot_Q6C7T7 | cytoplasm | - | YALI0D25476g | -
usage_prot_Q6C7U6 | prot_pool → prot_Q6C7U6 | cytoplasm | - | YALI0D25234g | -
usage_prot_Q6C7U9 | prot_pool → prot_Q6C7U9 | cytoplasm | - | YALI0D25168g | -
usage_prot_Q6C7X0 | prot_pool → prot_Q6C7X0 | cytoplasm | - | YALI0D24651g | -
usage_prot_Q6C7X2 | prot_pool → prot_Q6C7X2 | cytoplasm | - | YALI0D24629g | -
usage_prot_Q6C7X3 | prot_pool → prot_Q6C7X3 | cytoplasm | - | YALI0D24607g | -
usage_prot_Q6C7Y1 | prot_pool → prot_Q6C7Y1 | cytoplasm | - | YALI0D24431g | -
usage_prot_Q6C7Y2 | prot_pool → prot_Q6C7Y2 | cytoplasm | - | YALI0D24409g | -
usage_prot_Q6C806 | prot_pool → prot_Q6C806 | cytoplasm | - | YALI0D23815g | -
usage_prot_Q6C812 | prot_pool → prot_Q6C812 | cytoplasm | - | YALI0D23683g | -
usage_prot_Q6C814 | prot_pool → prot_Q6C814 | cytoplasm | - | YALI0D23639g | -
usage_prot_Q6C823 | prot_pool → prot_Q6C823 | cytoplasm | - | YALI0D23397g | -
usage_prot_Q6C826 | prot_pool → prot_Q6C826 | cytoplasm | - | YALI0D23331g | -
usage_prot_Q6C844 | prot_pool → prot_Q6C844 | cytoplasm | - | YALI0D22891g | -
usage_prot_Q6C846 | prot_pool → prot_Q6C846 | cytoplasm | - | YALI0D22847g | -
usage_prot_Q6C859 | prot_pool → prot_Q6C859 | cytoplasm | - | YALI0D22484g | -
usage_prot_Q6C868 | prot_pool → prot_Q6C868 | cytoplasm | - | YALI0D22264g | -
usage_prot_Q6C877 | prot_pool → prot_Q6C877 | cytoplasm | - | YALI0D22022g | -
usage_prot_Q6C878 | prot_pool → prot_Q6C878 | cytoplasm | - | YALI0D22000g | -
usage_prot_Q6C893 | prot_pool → prot_Q6C893 | cytoplasm | - | YALI0D21604g | -
usage_prot_Q6C897 | prot_pool → prot_Q6C897 | cytoplasm | - | YALI0D21530g | -
usage_prot_Q6C8B6 | prot_pool → prot_Q6C8B6 | cytoplasm | - | YALI0D21010g | -
usage_prot_Q6C8C2 | prot_pool → prot_Q6C8C2 | cytoplasm | - | YALI0D20878g | -
usage_prot_Q6C8C4 | prot_pool → prot_Q6C8C4 | cytoplasm | - | YALI0D20834g | -
usage_prot_Q6C8C6 | prot_pool → prot_Q6C8C6 | cytoplasm | - | YALI0D20768g | -
usage_prot_Q6C8C7 | prot_pool → prot_Q6C8C7 | cytoplasm | - | YALI0D20724g | -
usage_prot_Q6C8E6 | prot_pool → prot_Q6C8E6 | cytoplasm | - | YALI0D20262g | -
usage_prot_Q6C8F2 | prot_pool → prot_Q6C8F2 | cytoplasm | - | YALI0D20152g | -
usage_prot_Q6C8F4 | prot_pool → prot_Q6C8F4 | cytoplasm | - | YALI0D20108g | -
usage_prot_Q6C8F6 | prot_pool → prot_Q6C8F6 | cytoplasm | - | YALI0D20064g | -
usage_prot_Q6C8G9 | prot_pool → prot_Q6C8G9 | cytoplasm | - | YALI0D19756g | -
usage_prot_Q6C8I1 | prot_pool → prot_Q6C8I1 | cytoplasm | - | YALI0D19426g | -
usage_prot_Q6C8J1 | prot_pool → prot_Q6C8J1 | cytoplasm | - | YALI0D19206g | -
usage_prot_Q6C8J2 | prot_pool → prot_Q6C8J2 | cytoplasm | - | YALI0D19184g | -
usage_prot_Q6C8J4 | prot_pool → prot_Q6C8J4 | cytoplasm | - | YALI0D19140g | -
usage_prot_Q6C8K4 | prot_pool → prot_Q6C8K4 | cytoplasm | - | YALI0D18920g | -
usage_prot_Q6C8K6 | prot_pool → prot_Q6C8K6 | cytoplasm | - | YALI0D18876g | -
usage_prot_Q6C8M0 | prot_pool → prot_Q6C8M0 | cytoplasm | - | YALI0D18568g | -
usage_prot_Q6C8M5 | prot_pool → prot_Q6C8M5 | cytoplasm | - | YALI0D18458g | -
usage_prot_Q6C8M8 | prot_pool → prot_Q6C8M8 | cytoplasm | - | YALI0D18403g | -
UDP-glucose:ergosterol glucosyltransferase | ergosterol + UDP-D-glucose + 6.65315 prot_Q6C8M8 → H+_p+1 + ergosterol 3-beta-D-glucoside + UDP | cytoplasm | - | YALI0D18403g | -
usage_prot_Q6C8M9 | prot_pool → prot_Q6C8M9 | cytoplasm | - | YALI0D18381g | -
usage_prot_Q6C8N1 | prot_pool → prot_Q6C8N1 | cytoplasm | - | YALI0D18337g | -
usage_prot_Q6C8N4 | prot_pool → prot_Q6C8N4 | cytoplasm | - | YALI0D18271g | -
usage_prot_Q6C8P9 | prot_pool → prot_Q6C8P9 | cytoplasm | - | YALI0D17974g | -
usage_prot_Q6C8Q1 | prot_pool → prot_Q6C8Q1 | cytoplasm | - | YALI0D17930g | -
usage_prot_Q6C8Q3 | prot_pool → prot_Q6C8Q3 | cytoplasm | - | YALI0D17864g | -
fatty-acid--CoA ligase (octadecadienoate), lipid particle | ATP [lipid particle] + linoleate [lipid particle] + CoA [lipid particle] + 0.824184 prot_Q6C8Q3 [cytoplasm] → AMP [lipid particle] + linoleoyl-CoA [lipid particle] + diphosphate [lipid particle] | several | - | YALI0D17864g | -
fatty-acid--CoA ligase (octadecadienoate), peroxisome | linoleate [peroxisome] + CoA [peroxisome] + ATP [peroxisome] + 0.824184 prot_Q6C8Q3 [cytoplasm] → linoleoyl-CoA [peroxisome] + AMP [peroxisome] + diphosphate [peroxisome] | several | - | YALI0D17864g | -
usage_prot_Q6C8Q4 | prot_pool → prot_Q6C8Q4 | cytoplasm | - | YALI0D17842g | -
usage_prot_Q6C8R1 | prot_pool → prot_Q6C8R1 | cytoplasm | - | YALI0D17688g | -
usage_prot_Q6C8R7 | prot_pool → prot_Q6C8R7 | cytoplasm | - | YALI0D17556g | -
usage_prot_Q6C8R8 | prot_pool → prot_Q6C8R8 | cytoplasm | - | YALI0D17534g | -
1-acyl-sn-gylcerol-3-phosphate acyltransferase | acyl-CoA [lipid particle] + 1-acyl-sn-glycerol 3-phosphate [lipid particle] + 0.00134603 prot_Q6C8R8 [cytoplasm] → phosphatidate [lipid particle] + CoA [lipid particle] | several | - | YALI0D17534g | -
usage_prot_Q6C8S0 | prot_pool → prot_Q6C8S0 | cytoplasm | - | YALI0D17490g | -
usage_prot_Q6C8S4 | prot_pool → prot_Q6C8S4 | cytoplasm | - | YALI0D17402g | -
EXC OUT m1803 | isocitrate [extracellular] + 1.108 prot_Q6C8S4 [cytoplasm] → | several | - | YALI0D17402g | -
usage_prot_Q6C8T8 | prot_pool → prot_Q6C8T8 | cytoplasm | - | YALI0D17072g | -
usage_prot_Q6C8T9 | prot_pool → prot_Q6C8T9 | cytoplasm | - | YALI0D17050g | -
usage_prot_Q6C8V1 | prot_pool → prot_Q6C8V1 | cytoplasm | - | YALI0D16797g | -
usage_prot_Q6C8V3 | prot_pool → prot_Q6C8V3 | cytoplasm | - | YALI0D16753g | -
usage_prot_Q6C8V7 | prot_pool → prot_Q6C8V7 | cytoplasm | - | YALI0D16643g | -
usage_prot_Q6C8W4 | prot_pool → prot_Q6C8W4 | cytoplasm | - | YALI0D16379g | -
usage_prot_Q6C8W9 | prot_pool → prot_Q6C8W9 | cytoplasm | - | YALI0D16269g | -
usage_prot_Q6C8X5 | prot_pool → prot_Q6C8X5 | cytoplasm | - | YALI0D16137g | -
usage_prot_Q6C8Z4 | prot_pool → prot_Q6C8Z4 | cytoplasm | - | YALI0D15598g | -
usage_prot_Q6C902 | prot_pool → prot_Q6C902 | cytoplasm | - | YALI0D15422g | -
usage_prot_Q6C903 | prot_pool → prot_Q6C903 | cytoplasm | - | YALI0D15400g | -
usage_prot_Q6C909 | prot_pool → prot_Q6C909 | cytoplasm | - | YALI0D15268g | -
usage_prot_Q6C924 | prot_pool → prot_Q6C924 | cytoplasm | - | YALI0D14894g | -
usage_prot_Q6C926 | prot_pool → prot_Q6C926 | cytoplasm | - | YALI0D14850g | -
usage_prot_Q6C928 | prot_pool → prot_Q6C928 | cytoplasm | - | YALI0D14762g | -
usage_prot_Q6C939 | prot_pool → prot_Q6C939 | cytoplasm | - | YALI0D14476g | -
usage_prot_Q6C946 | prot_pool → prot_Q6C946 | cytoplasm | - | YALI0D14322g | -
usage_prot_Q6C952 | prot_pool → prot_Q6C952 | cytoplasm | - | YALI0D13970g | -
usage_prot_Q6C968 | prot_pool → prot_Q6C968 | cytoplasm | - | YALI0D13596g | -
usage_prot_Q6C985 | prot_pool → prot_Q6C985 | cytoplasm | - | YALI0D13112g | -
usage_prot_Q6C9B1 | prot_pool → prot_Q6C9B1 | cytoplasm | - | YALI0D12584g | -
usage_prot_Q6C9C1 | prot_pool → prot_Q6C9C1 | cytoplasm | - | YALI0D12386g | -
usage_prot_Q6C9D4 | prot_pool → prot_Q6C9D4 | cytoplasm | - | YALI0D12100g | -
usage_prot_Q6C9E5 | prot_pool → prot_Q6C9E5 | cytoplasm | - | YALI0D11836g | -
usage_prot_Q6C9E6 | prot_pool → prot_Q6C9E6 | cytoplasm | - | YALI0D11814g | -
usage_prot_Q6C9F1 | prot_pool → prot_Q6C9F1 | cytoplasm | - | YALI0D11704g | -
usage_prot_Q6C9G6 | prot_pool → prot_Q6C9G6 | cytoplasm | - | YALI0D11374g | -
usage_prot_Q6C9H5 | prot_pool → prot_Q6C9H5 | cytoplasm | - | YALI0D11176g | -
usage_prot_Q6C9H7 | prot_pool → prot_Q6C9H7 | cytoplasm | - | YALI0D11110g | -
usage_prot_Q6C9K0 | prot_pool → prot_Q6C9K0 | cytoplasm | - | YALI0D10593g | -
usage_prot_Q6C9L5 | prot_pool → prot_Q6C9L5 | cytoplasm | - | YALI0D10131g | -
usage_prot_Q6C9M0 | prot_pool → prot_Q6C9M0 | cytoplasm | - | YALI0D10043g | -
usage_prot_Q6C9M8 | prot_pool → prot_Q6C9M8 | cytoplasm | - | YALI0D09867g | -
usage_prot_Q6C9P6 | prot_pool → prot_Q6C9P6 | cytoplasm | - | YALI0D09361g | -
cis-aconitate(3-) to isocitrate | H2O + cis-aconitate + 0.0763747 prot_Q6C9P6 → isocitrate | cytoplasm | - | YALI0D09361g | - Closed in the default model.
usage_prot_Q6C9P9 | prot_pool → prot_Q6C9P9 | cytoplasm | - | YALI0D09295g | -
usage_prot_Q6C9Q0 | prot_pool → prot_Q6C9Q0 | cytoplasm | - | YALI0D09273g | -
usage_prot_Q6C9Q2 | prot_pool → prot_Q6C9Q2 | cytoplasm | - | YALI0D09229g | -
sedoheptulose bisphosphatase | sedoheptulose 1,7-bisphosphate + 0.0947051 prot_Q6C9Q2 → phosphate + sedoheptulose 7-phosphate | cytoplasm | - | YALI0D09229g | -
usage_prot_Q6C9S7 | prot_pool → prot_Q6C9S7 | cytoplasm | - | YALI0D08690g | -
usage_prot_Q6C9T5 | prot_pool → prot_Q6C9T5 | cytoplasm | - | YALI0D08514g | -
usage_prot_Q6C9U1 | prot_pool → prot_Q6C9U1 | cytoplasm | - | YALI0D08382g | -
usage_prot_Q6C9U9 | prot_pool → prot_Q6C9U9 | cytoplasm | - | YALI0D08206g | -
usage_prot_Q6C9V5 | prot_pool → prot_Q6C9V5 | cytoplasm | - | YALI0D07986g | -
usage_prot_Q6C9V7 | prot_pool → prot_Q6C9V7 | cytoplasm | - | YALI0D07942g | -
usage_prot_Q6C9X2 | prot_pool → prot_Q6C9X2 | cytoplasm | - | YALI0D07634g | -
usage_prot_Q6C9Y3 | prot_pool → prot_Q6C9Y3 | cytoplasm | - | YALI0D07392g | -
usage_prot_Q6C9Y4 | prot_pool → prot_Q6C9Y4 | cytoplasm | - | YALI0D07370g | -
usage_prot_Q6C9Z8 | prot_pool → prot_Q6C9Z8 | cytoplasm | - | YALI0D07062g | -
usage_prot_Q6CA02 | prot_pool → prot_Q6CA02 | cytoplasm | - | YALI0D06974g | -
usage_prot_Q6CA04 | prot_pool → prot_Q6CA04 | cytoplasm | - | YALI0D06930g | -
usage_prot_Q6CA10 | prot_pool → prot_Q6CA10 | cytoplasm | - | YALI0D06798g | -
usage_prot_Q6CA24 | prot_pool → prot_Q6CA24 | cytoplasm | - | YALI0D06501g | -
usage_prot_Q6CA28 | prot_pool → prot_Q6CA28 | cytoplasm | - | YALI0D06413g | -
usage_prot_Q6CA32 | prot_pool → prot_Q6CA32 | cytoplasm | - | YALI0D06325g | -
usage_prot_Q6CA33 | prot_pool → prot_Q6CA33 | cytoplasm | - | YALI0D06303g | -
usage_prot_Q6CA34 | prot_pool → prot_Q6CA34 | cytoplasm | - | YALI0D06281g | -
usage_prot_Q6CA45 | prot_pool → prot_Q6CA45 | cytoplasm | - | YALI0D05995g | -
usage_prot_Q6CA52 | prot_pool → prot_Q6CA52 | cytoplasm | - | YALI0D05819g | -
usage_prot_Q6CA53 | prot_pool → prot_Q6CA53 | cytoplasm | - | YALI0D05797g | -
usage_prot_Q6CA61 | prot_pool → prot_Q6CA61 | cytoplasm | - | YALI0D05621g | -
usage_prot_Q6CA97 | prot_pool → prot_Q6CA97 | cytoplasm | - | YALI0D04741g | -
usage_prot_Q6CAB0 | prot_pool → prot_Q6CAB0 | cytoplasm | - | YALI0D04378g | -
usage_prot_Q6CAB6 | prot_pool → prot_Q6CAB6 | cytoplasm | - | YALI0D04246g | -
usage_prot_Q6CAB8 | prot_pool → prot_Q6CAB8 | cytoplasm | - | YALI0D04202g | -
usage_prot_Q6CAC3 | prot_pool → prot_Q6CAC3 | cytoplasm | - | YALI0D04092g | -
usage_prot_Q6CAE1 | prot_pool → prot_Q6CAE1 | cytoplasm | - | YALI0D03619g | -
usage_prot_Q6CAE7 | prot_pool → prot_Q6CAE7 | cytoplasm | - | YALI0D03480g | -
usage_prot_Q6CAF2 | prot_pool → prot_Q6CAF2 | cytoplasm | - | YALI0D03333g | -
ribonucleotide reductase | ADP [nucleus] + TRX1 [nucleus] + 0.508436 prot_Q6CAF2 [cytoplasm] → H2O [nucleus] + dADP [nucleus] + TRX1-disulphide [nucleus] | several | - | YALI0D03333g | -
ribonucleotide reductase | TRX1 [nucleus] + CDP [nucleus] + 0.416845 prot_Q6CAF2 [cytoplasm] → H2O [nucleus] + TRX1-disulphide [nucleus] + dCDP [nucleus] | several | - | YALI0D03333g | -
ribonucleotide reductase | TRX1 [nucleus] + GDP [nucleus] + 0.59126 prot_Q6CAF2 [cytoplasm] → H2O [nucleus] + TRX1-disulphide [nucleus] + dGDP [nucleus] | several | - | YALI0D03333g | -
usage_prot_Q6CAF6 | prot_pool → prot_Q6CAF6 | cytoplasm | - | YALI0D03179g | -
usage_prot_Q6CAF8 | prot_pool → prot_Q6CAF8 | cytoplasm | - | YALI0D03135g | -
usage_prot_Q6CAG1 | prot_pool → prot_Q6CAG1 | cytoplasm | - | YALI0D03069g | -
usage_prot_Q6CAH9 | prot_pool → prot_Q6CAH9 | cytoplasm | - | YALI0D02629g | -
usage_prot_Q6CAI4 | prot_pool → prot_Q6CAI4 | cytoplasm | - | YALI0D02497g | -
usage_prot_Q6CAJ1 | prot_pool → prot_Q6CAJ1 | cytoplasm | - | YALI0D02321g | -
usage_prot_Q6CAJ7 | prot_pool → prot_Q6CAJ7 | cytoplasm | - | YALI0D02167g | -
usage_prot_Q6CAJ8 | prot_pool → prot_Q6CAJ8 | cytoplasm | - | YALI0D02145g | -
usage_prot_Q6CAL4 | prot_pool → prot_Q6CAL4 | cytoplasm | - | YALI0D01738g | -
usage_prot_Q6CAL6 | prot_pool → prot_Q6CAL6 | cytoplasm | - | YALI0D01694g | -
usage_prot_Q6CAN2 | prot_pool → prot_Q6CAN2 | cytoplasm | - | YALI0D01309g | -
usage_prot_Q6CAN4 | prot_pool → prot_Q6CAN4 | cytoplasm | - | YALI0D01265g | -
usage_prot_Q6CAP1 | prot_pool → prot_Q6CAP1 | cytoplasm | - | YALI0D01111g | -
usage_prot_Q6CAP2 | prot_pool → prot_Q6CAP2 | cytoplasm | - | YALI0D01089g | -
usage_prot_Q6CAR4 | prot_pool → prot_Q6CAR4 | cytoplasm | - | YALI0D00605g | -
usage_prot_Q6CAR5 | prot_pool → prot_Q6CAR5 | cytoplasm | - | YALI0D00583g | -
usage_prot_Q6CAR8 | prot_pool → prot_Q6CAR8 | cytoplasm | - | YALI0D00495g | -
usage_prot_Q6CAS4 | prot_pool → prot_Q6CAS4 | cytoplasm | - | YALI0D00363g | -
usage_prot_Q6CAT5 | prot_pool → prot_Q6CAT5 | cytoplasm | - | YALI0D00132g | -
usage_prot_Q6CAU0 | prot_pool → prot_Q6CAU0 | cytoplasm | - | YALI0C24354g | -
usage_prot_Q6CAV2 | prot_pool → prot_Q6CAV2 | cytoplasm | - | YALI0C24101g | -
usage_prot_Q6CAV8 | prot_pool → prot_Q6CAV8 | cytoplasm | - | YALI0C23969g | -
usage_prot_Q6CAW6 | prot_pool → prot_Q6CAW6 | cytoplasm | - | YALI0C23793g | -
usage_prot_Q6CAY2 | prot_pool → prot_Q6CAY2 | cytoplasm | - | YALI0C23408g | -
usage_prot_Q6CAY4 | prot_pool → prot_Q6CAY4 | cytoplasm | - | YALI0C23364g | -
usage_prot_Q6CAY5 | prot_pool → prot_Q6CAY5 | cytoplasm | - | YALI0C23342g | -
usage_prot_Q6CAY7 | prot_pool → prot_Q6CAY7 | cytoplasm | - | YALI0C23298g | -
usage_prot_Q6CAZ2 | prot_pool → prot_Q6CAZ2 | cytoplasm | - | YALI0C23210g | -
usage_prot_Q6CB38 | prot_pool → prot_Q6CB38 | cytoplasm | - | YALI0C22165g | -
usage_prot_Q6CB42 | prot_pool → prot_Q6CB42 | cytoplasm | - | YALI0C22088g | -
EXC OUT m1803 | isocitrate [extracellular] + 2.00152 prot_Q6CB42 [cytoplasm] → | several | - | YALI0C22088g | -
usage_prot_Q6CB72 | prot_pool → prot_Q6CB72 | cytoplasm | - | YALI0C21406g | -
usage_prot_Q6CB89 | prot_pool → prot_Q6CB89 | cytoplasm | - | YALI0C21065g | -
usage_prot_Q6CBA5 | prot_pool → prot_Q6CBA5 | cytoplasm | - | YALI0C20669g | -
usage_prot_Q6CBB0 | prot_pool → prot_Q6CBB0 | cytoplasm | - | YALI0C20427g | -
usage_prot_Q6CBB1 | prot_pool → prot_Q6CBB1 | cytoplasm | - | YALI0C20405g | -
usage_prot_Q6CBB8 | prot_pool → prot_Q6CBB8 | cytoplasm | - | YALI0C20265g | -
usage_prot_Q6CBD2 | prot_pool → prot_Q6CBD2 | cytoplasm | - | YALI0C19866g | -
usage_prot_Q6CBD9 | prot_pool → prot_Q6CBD9 | cytoplasm | - | YALI0C19712g | -
usage_prot_Q6CBE4 | prot_pool → prot_Q6CBE4 | cytoplasm | - | YALI0C19624g | -
usage_prot_Q6CBG0 | prot_pool → prot_Q6CBG0 | cytoplasm | - | YALI0C19195g | -
usage_prot_Q6CBG4 | prot_pool → prot_Q6CBG4 | cytoplasm | - | YALI0C19085g | -
usage_prot_Q6CBH1 | prot_pool → prot_Q6CBH1 | cytoplasm | - | YALI0C18799g | -
usage_prot_Q6CBH3 | prot_pool → prot_Q6CBH3 | cytoplasm | - | YALI0C18755g | -
usage_prot_Q6CBI1 | prot_pool → prot_Q6CBI1 | cytoplasm | - | YALI0C18535g | -
usage_prot_Q6CBI6 | prot_pool → prot_Q6CBI6 | cytoplasm | - | YALI0C18425g | -
usage_prot_Q6CBJ6 | prot_pool → prot_Q6CBJ6 | cytoplasm | - | YALI0C18205g | -
usage_prot_Q6CBK6 | prot_pool → prot_Q6CBK6 | cytoplasm | - | YALI0C17941g | -
nucleoside diphosphatase | H2O [Golgi] + UDP [Golgi] + 3.57595 prot_Q6CBK6 [cytoplasm] → H+_p+1 [Golgi] + phosphate [Golgi] + UMP [Golgi] | several | - | YALI0C17941g | -
nucleoside-diphosphatase (GDP), Golgi | GDP [Golgi] + H2O [Golgi] + 0.00434501 prot_Q6CBK6 [cytoplasm] → H+_p+1 [Golgi] + phosphate [Golgi] + GMP [Golgi] | several | - | YALI0C17941g | -
usage_prot_Q6CBL1 | prot_pool → prot_Q6CBL1 | cytoplasm | - | YALI0C17831g | -
usage_prot_Q6CBM4 | prot_pool → prot_Q6CBM4 | cytoplasm | - | YALI0C17303g | -
usage_prot_Q6CBM5 | prot_pool → prot_Q6CBM5 | cytoplasm | - | YALI0C17281g | -